Pentaketide melanin biosynthesis (DHN) in Aspergillus
Subsystem of panAsp_v3 (panAsp-GEM), a genome-scale metabolic model of Aspergillus. It holds 6 reactions.

- acetyl-CoA + malonyl-CoA -> naphthalene-1,3,6,8-tetrol in the cytoplasm. Heptaketide synthase, no gene assigned.
- naphthalene-1,3,6,8-tetrol + NADPH -> scytalone + NADP(+) in the cytoplasm. Tetrahydroxynaphthalene reductase (EC 1.1.1.252), no gene assigned.
- scytalone -> naphthalene-1,3,8-triol in the cytoplasm. Scytalone dehydratase (EC 4.2.1.94), no gene assigned.
- naphthalene-1,3,8-triol + NADPH -> vermelone + NADP(+) in the cytoplasm. Tetrahydroxynaphthalene reductase (EC 1.1.1.252), no gene assigned.
- vermelone -> 1,8-DHN in the cytoplasm. Dehydration and reduction, no gene assigned.
- 1,8-DHN -> melanins in the cytoplasm. Polymerization reaction, no gene assigned.